Ether lipid metabolism in Staphylococcus aureus (strain Mu50 / ATCC 700699)
Subsystem of Path2Models BMID000000141501, a genome-scale metabolic model of Staphylococcus aureus (strain Mu50 / ATCC 700699). It holds 2 reactions and 1 gene.
The model assigns no subsystems; reactions are grouped by the KEGG pathway of their KEGG reaction, so a group may be only a fragment of its pathway. Arrows are two-way because the pipeline did not curate directions.

reaction | equation | compartment | EC | gene rule | PMID
MNXR17265_i: Plasmenylethanolamine ethanolamine phosphohydrolase | H(+) + phosphoethanolamine + 1-O-(alk-1-enyl)-2-O-acylglycerol ⇌ 1-(alk-1-enyl)-2-acyl-sn-glycero-3-phosphoethanolamine + H2O | intracellular | 3.1.4.3 | SAV2003 | -
MNXR17268_i: R07384 | H(+) + 1-(alk-1-enyl)-2-acyl-sn-glycero-3-phosphoethanolamine + CMP ⇌ 1-O-(alk-1-enyl)-2-O-acylglycerol + CDP-ethanolamine(1-) | intracellular | 2.7.8.1 | SAV2003 | -